Pathway: Osteoclast differentiation - Canis lupus dingo (dingo)
KEGG pathway clud04380
Organism: Canis lupus dingo (dingo) (Eukaryotes > Animals > Mammals > Carnivora)
Genes are placed on KEGG's reference pathway by orthology. The organism may not use every step.
Class: Organismal Systems > Development and regeneration

[Interactions and regulation (reference wiring, genes placed by orthology)]
- CSF1 activates CSF1R.
- CSF1R indirectly activates GRB2 and PIK3R3 group (PIK3R3, PIK3R1, PIK3R2, PIK3CD, PIK3CB, PIK3CA).
- GRB2 indirectly activates MAPK3/MAPK1/112669083 [ERK].
- PIK3R3 group indirectly activates AKT2/AKT3/AKT1.
- IFNG activates IFNGR1/IFNGR2.
- IFNGR1/IFNGR2 indirectly activates STAT1.
- STAT1 indirectly inhibits TRAF6/TRAF2.
- TRAF6/TRAF2 activates the complex of MAP3K7 + TAB1/TAB2.
- TRAF6/TRAF2 binds LCK/FYN and GAB2.
- TRAF6/TRAF2 indirectly activates RAC1 and MAP3K14.
- LCK/FYN indirectly activates PIK3R3 group.
- MAP3K14 activates CHUK by phosphorylation.
- CHUK activates RELB/NFKB2 by phosphorylation.
- RELB/NFKB2 induces expression of NFATC1 and IFNB1.
- GAB2 binds PLCG2.
- RAC1 activates NOX1 group (NOX1, NCF2, NCF1, NCF4, 112646812 [CYBA]).
- IL1A/IL1B activates IL1R1.
- IL1R1 indirectly activates TRAF6/TRAF2.
- CYLD inhibits TRAF6/TRAF2.
- CYLD binds SQSTM1.
- SQSTM1 binds TRAF6/TRAF2.
- TNF activates TNFRSF1A.
- TNFRSF1A activates TRAF6/TRAF2.
- TGFB1/TGFB2 activates TGFBR1/TGFBR2.
- TNFRSF11B inhibits TNFSF11.
- TNFSF11 activates TNFRSF11A.
- TNFRSF11A activates TRAF6/TRAF2.
- TNFRSF11A indirectly activates BTK/TEC.
- TNFRSF11A indirectly activates FCGR1A/FCGR2B/112643037 [FCGR3] and TYROBP by phosphorylation.
- BTK/TEC activates PLCG2 by phosphorylation.
- BTK/TEC binds BLNK/LCP2.
- BLNK/LCP2 binds PLCG2.
- FHL2 inhibits TRAF6/TRAF2.
- MAP3K7 indirectly activates MAP2K1, MAP2K6 and MAP2K7 by phosphorylation.
- MAP3K7 activates IKBKB by phosphorylation.
- IKBKB phosphorylates NFKBIA.
- NFKBIA dissociates from NFKB1/RELA.
- NFKB1/RELA induces expression of NFATC1 and IFNB1.
- MAP2K6 activates MAPK14 group (MAPK14, MAPK13, MAPK11, MAPK12) by phosphorylation.
- MAPK14 group activates FOS group (FOS, FOSL1, FOSL2, FOSB, JUN, JUND, JUNB) by phosphorylation.
- FOS group induces expression of NFATC1, IFNB1, CTSK, ACP5, CALCR and ITGB3.
- MAP2K7 activates MAPK10/MAPK9/MAPK8 by phosphorylation.
- MAPK10/MAPK9/MAPK8 activates FOS group by phosphorylation.
- The complex of OSCAR group (OSCAR, LILRA5, 112645009 [LILR], 112645017 [LILR], 112645018 [LILR], 125752103 [LILR]) + FCGR1A/FCGR2B/112643037 [FCGR3] binds SYK.
- SYK activates BLNK/LCP2 by phosphorylation.
- The complex of 112673703 [SIRPA_B1_G] group (112673703 [SIRPA_B1_G], 112673707 [SIRPA_B1_G], 112673710 [SIRPA_B1_G], 112673713 [SIRPA_B1_G]) + TYROBP binds SYK.
- Hydrogen peroxide indirectly activates MAPK14 group and MAPK10/MAPK9/MAPK8.
- PPP3CA group (PPP3CA, PPP3CB, PPP3CC, PPP3R2, PPP3R1) activates NFATC1 by dephosphorylation.
- NFATC1 induces expression of CTSK, ACP5, CALCR and ITGB3.
- IFNB1 activates IFNAR1/IFNAR2.
- IFNAR1/IFNAR2 binds JAK1/TYK2.
- JAK1/TYK2 activates STAT1/STAT2 by phosphorylation.
- STAT1/STAT2 binds IRF9.
- IRF9 indirectly inhibits FOS.
- SOCS1/SOCS3 binds JAK1/TYK2.
- CAMK4 activates CREB1 by phosphorylation.
- CREB1 induces expression of CTSK, ACP5, CALCR, ITGB3 and FOS.
- PPARG induces expression of FOS.

[Genes]
- PIK3CD (112646871): phosphatidylinositol 4,5-bisphosphate 3-kinase catalytic subunit delta isoform isoform X5 [K00922; EC 2.7.1.153]
- PIK3CB (112661215): phosphatidylinositol 4,5-bisphosphate 3-kinase catalytic subunit beta isoform [K00922; EC 2.7.1.153]
- PIK3CA (112662621): phosphatidylinositol 4,5-bisphosphate 3-kinase catalytic subunit alpha isoform [K00922; EC 2.7.1.153]
- CTSK (112663999): cathepsin K isoform X1 [K01371; EC 3.4.22.38]
- NFKB1 (112644595): nuclear factor NF-kappa-B p105 subunit isoform X3 [K02580]
- PIK3R3 (112642563): phosphatidylinositol 3-kinase regulatory subunit gamma isoform X1 [K02649]
- PIK3R1 (112660199): phosphatidylinositol 3-kinase regulatory subunit alpha isoform X1 [K02649]
- PIK3R2 (112666735): phosphatidylinositol 3-kinase regulatory subunit beta [K02649]
- TNF (112641287): tumor necrosis factor [K03156]
- TNFRSF1A (112669080): tumor necrosis factor receptor superfamily member 1A isoform X2 [K03158]
- TRAF2 (112677465): TNF receptor-associated factor 2 isoform X2 [K03173; EC 2.3.2.27]
- TRAF6 (112663495): TNF receptor-associated factor 6 [K03175; EC 2.3.2.27]
- PPP3CA (112644642): protein phosphatase 3 catalytic subunit alpha isoform X1 [K04348; EC 3.1.3.16]
- PPP3CB (112651490): serine/threonine-protein phosphatase 2B catalytic subunit beta isoform isoform X1 [K04348; EC 3.1.3.16]
- PPP3CC (112669758): serine/threonine-protein phosphatase 2B catalytic subunit gamma isoform isoform X2 [K04348; EC 3.1.3.16]
- GRB2 (112672798): growth factor receptor-bound protein 2 [K04364]
- MAP2K1 (112675721): dual specificity mitogen-activated protein kinase kinase 1 [K04368; EC 2.7.12.2]
- MAPK3 (112640050): mitogen-activated protein kinase 3 isoform X1 [K04371; EC 2.7.11.24]
- 112669083: mitogen-activated protein kinase 3-like [K04371; EC 2.7.11.24]
- MAPK1 (112677029): mitogen-activated protein kinase 1 [K04371; EC 2.7.11.24]
- FOS (112657374): protein c-Fos [K04379]
- IL1A (112664387): interleukin-1 alpha [K04383]
- IL1R1 (112669932): interleukin-1 receptor type 1 isoform X1 [K04386]
- TGFBR2 (112668662): TGF-beta receptor type-2 isoform X2 [K04388; EC 2.7.11.30]
- RAC1 (112646333): ras-related C3 botulinum toxin substrate 1 isoform X2 [K04392]
- TAB1 (112667628): TGF-beta-activated kinase 1 and MAP3K7-binding protein 1 isoform X2 [K04403]
- TAB2 (112644286): TGF-beta-activated kinase 1 and MAP3K7-binding protein 2 isoform X2 [K04404]
- MAP3K7 (112658720): mitogen-activated protein kinase kinase kinase 7 isoform X1 [K04427; EC 2.7.11.25]
- MAP2K7 (112666418): dual specificity mitogen-activated protein kinase kinase 7 isoform X1 [K04431; EC 2.7.12.2]
- MAP2K6 (112652877): dual specificity mitogen-activated protein kinase kinase 6 isoform X1 [K04433; EC 2.7.12.2]
- MAPK10 (112645941): mitogen-activated protein kinase 10 isoform X1 [K04440; EC 2.7.11.24]
- MAPK9 (112659577): mitogen-activated protein kinase 9 isoform X1 [K04440; EC 2.7.11.24]
- MAPK8 (112671968): mitogen-activated protein kinase 8 isoform X3 [K04440; EC 2.7.11.24]
- MAPK14 (112641479): mitogen-activated protein kinase 14 isoform X1 [K04441; EC 2.7.11.24]
- MAPK13 (112641481): mitogen-activated protein kinase 13 [K04441; EC 2.7.11.24]
- MAPK11 (112665560): mitogen-activated protein kinase 11 isoform X3 [K04441; EC 2.7.11.24]
- MAPK12 (112665622): mitogen-activated protein kinase 12 isoform X2 [K04441; EC 2.7.11.24]
- NFATC1 (112643925): nuclear factor of activated T-cells, cytoplasmic 1 isoform X3 [K04446]
- JUN (112647115): transcription factor Jun [K04448]
- JUND (112666741): transcription factor JunD [K04449]
- AKT2 (112645463): RAC-beta serine/threonine-protein kinase isoform X1 [K04456; EC 2.7.11.1]
- AKT3 (112648737): RAC-gamma serine/threonine-protein kinase isoform X1 [K04456; EC 2.7.11.1]
- AKT1 (112658031): RAC-alpha serine/threonine-protein kinase [K04456; EC 2.7.11.1]
- MAP3K14 (112655568): mitogen-activated protein kinase kinase kinase 14 [K04466; EC 2.7.11.25]
- CHUK (112672189): inhibitor of nuclear factor kappa-B kinase subunit alpha isoform X1 [K04467; EC 2.7.11.10]
- NFKB2 (112672242): nuclear factor NF-kappa-B p100 subunit isoform X1 [K04469]
- FOSL1 (112659405): fos-related antigen 1 isoform X1 [K04502]
- IL1B (112664386): interleukin-1 beta [K04519]
- CALCR (112674918): calcitonin receptor [K04576]
- TGFBR1 (112649823): TGF-beta receptor type-1 isoform X1 [K04674; EC 2.7.11.30]
- IFNG (112677888): interferon gamma [K04687]
- IRF9 (112657153): LOW QUALITY PROTEIN: interferon regulatory factor 9 [K04693]
- SOCS1 (112640373): suppressor of cytokine signaling 1 [K04694]
- SOCS3 (112672873): suppressor of cytokine signaling 3 [K04696]
- NFKBIA (112657364): NF-kappa-B inhibitor alpha [K04734]
- RELA (112659193): transcription factor p65 isoform X1 [K04735]
- ITPR1 (112662581): inositol 1,4,5-trisphosphate receptor type 1 isoform X1 [K04958]
- ITPR2 (112665544): inositol 1,4,5-trisphosphate receptor type 2 isoform X1 [K04959]
- ITPR3 (112641421): inositol 1,4,5-trisphosphate receptor type 3 isoform X3 [K04960]
- CSF1R (112651311): macrophage colony-stimulating factor 1 receptor [K05090; EC 2.7.10.1]
- IFNAR1 (112661621): interferon alpha/beta receptor 1 isoform X1 [K05130]
- IFNAR2 (112661687): interferon alpha/beta receptor 2 isoform X1 [K05131]
- IFNGR1 (112644179): interferon gamma receptor 1 [K05132]
- IFNGR2 (112661608): interferon gamma receptor 2 isoform X1 [K05133]
- TNFRSF11A (112644038): tumor necrosis factor receptor superfamily member 11A [K05147]
- TNFRSF11B (112662449): tumor necrosis factor receptor superfamily member 11B [K05148]
- IFNB1 (112650215): interferon beta [K05415]
- CSF1 (112640696): macrophage colony-stimulating factor 1 isoform X1 [K05453]
- TNFSF11 (112678837): tumor necrosis factor ligand superfamily member 11 [K05473]
- FYN (112658623): tyrosine-protein kinase Fyn isoform X1 [K05703; EC 2.7.10.2]
- ATP2A1 (112640026): sarcoplasmic/endoplasmic reticulum calcium ATPase 1 isoform X1 [K05853; EC 7.2.2.10]
- ATP2A2 (112676523): sarcoplasmic/endoplasmic reticulum calcium ATPase 2 isoform X3 [K05853; EC 7.2.2.10]
- ATP2A3 (112677516): sarcoplasmic/endoplasmic reticulum calcium ATPase 3 isoform X1 [K05853; EC 7.2.2.10]
- SYK (112644845): tyrosine-protein kinase SYK isoform X3 [K05855; EC 2.7.10.2]
- LCK (112660139): tyrosine-protein kinase Lck [K05856; EC 2.7.10.2]
- PLCG2 (112646723): 1-phosphatidylinositol 4,5-bisphosphate phosphodiesterase gamma-2 [K05859; EC 3.1.4.11]
- CAMK4 (112653311): calcium/calmodulin-dependent protein kinase type IV isoform X2 [K05869; EC 2.7.11.17]
- CREB1 (112656471): cyclic AMP-responsive element-binding protein 1 isoform X1 [K05870]
- PPP3R2 (112650031): calcineurin subunit B type 2 [K06268]
- PPP3R1 (112673922): calcineurin subunit B type 1 isoform X1 [K06268]
- 112643037: low affinity immunoglobulin gamma Fc receptor III [K06463]
- ITGB3 (112652894): integrin beta-3 isoform X1 [K06493]
- FCGR1A (112664043): high affinity immunoglobulin gamma Fc receptor I [K06498]
- 112645009: leukocyte immunoglobulin-like receptor subfamily A member 6 [K06512]
- 112645017: leukocyte immunoglobulin-like receptor subfamily A member 6 isoform X1 [K06512]
- 112645018: leukocyte immunoglobulin-like receptor subfamily B member 3 isoform X3 [K06512]
- LILRA5 (118353842): LOW QUALITY PROTEIN: leukocyte immunoglobulin-like receptor subfamily A member 5 [K06512]
- 125752103: leukocyte immunoglobulin-like receptor subfamily A member 6 [K06512]
- 112673703: tyrosine-protein phosphatase non-receptor type substrate 1-like isoform X1 [K06551]
- 112673707: signal-regulatory protein beta-1-like isoform X1 [K06551]
- 112673710: signal-regulatory protein beta-1-like [K06551]
- 112673713: signal-regulatory protein beta-1-like isoform X1 [K06551]
- IKBKB (112656000): inhibitor of nuclear factor kappa-B kinase subunit beta isoform X2 [K07209; EC 2.7.11.10]
- IKBKG (112668352): NF-kappa-B essential modulator isoform X6 [K07210]
- LCP2 (112651258): lymphocyte cytosolic protein 2 [K07361]
- TEC (112652205): tyrosine-protein kinase Tec isoform X2 [K07364; EC 2.7.10.2]
- BTK (112649417): tyrosine-protein kinase BTK isoform X2 [K07370; EC 2.7.10.2]
- BLNK (112672115): B-cell linker protein [K07371]
- TYROBP (112643619): TYRO protein tyrosine kinase binding protein [K07992]
- NOX1 (112649429): NADPH oxidase 1 isoform X1 [K08008]
- 112646812: cytochrome b-245, alpha polypeptide [K08009]
- NCF2 (112648484): neutrophil cytosolic factor 2 [K08010]
- NCF1 (112646127): neutrophil cytosolic factor 1 [K08011]
- NCF4 (112668559): neutrophil cytosolic factor 4 [K08012]
- GAB2 (112642111): GRB2-associated-binding protein 2 [K08091]
- PPARG (112661459): peroxisome proliferator-activated receptor gamma isoform X1 [K08530]
- CYLD (112659786): ubiquitin carboxyl-terminal hydrolase CYLD isoform X1 [K08601; EC 3.4.19.12]
- JUNB (112666576): transcription factor JunB [K09028]
- FOSB (112645298): protein FosB isoform X1 [K09029]
- FOSL2 (112664600): fos-related antigen 2 isoform X1 [K09030]
- RELB (112645315): transcription factor RelB isoform X1 [K09253]
- SPI1 (112663324): transcription factor PU.1 isoform X1 [K09438]
- MITF (112666054): microphthalmia-associated transcription factor isoform X5 [K09455]
- JAK1 (112647170): tyrosine-protein kinase JAK1 [K11217; EC 2.7.10.2]
- TYK2 (112666499): non-receptor tyrosine-protein kinase TYK2 isoform X1 [K11219; EC 2.7.10.2]
- STAT1 (112656324): signal transducer and activator of transcription 1-alpha/beta [K11220]
- STAT2 (112678012): signal transducer and activator of transcription 2 isoform X1 [K11221]
- FCGR2B (112643042): low affinity immunoglobulin gamma Fc receptor II-b [K12560]
- TGFB1 (112645426): transforming growth factor beta-1 proprotein isoform X1 [K13375]
- TGFB2 (112643136): transforming growth factor beta-2 proprotein isoform X1 [K13376]
- OSCAR (112645024): osteoclast-associated immunoglobulin-like receptor [K14377]
- ACP5 (112666552): tartrate-resistant acid phosphatase type 5 [K14379; EC 3.1.3.2]
- FHL2 (112669689): four and a half LIM domains protein 2 isoform X2 [K14380]
- SQSTM1 (112659685): sequestosome-1 isoform X1 [K14381]
- NFATC2 (112674125): nuclear factor of activated T-cells, cytoplasmic 2 isoform X1 [K17332]
- TMEM64 (112650718): transmembrane protein 64 [K26770]
